EMBL GEMs Sinorhizobium fredii HH103: Membrane Lipid Metabolism
Organism: Sinorhizobium fredii HH103
59 reactions and 31 genes.
The model file names no subsystems; reactions are grouped by the subsystem or pathway that their identifiers have in BiGG, VMH, KEGG or MetaCyc, so a group may be only a fragment of its pathway.

- Butanoyl-CoA + FAD ⇌ Crotonoyl-CoA + FADH2 in the cytosol. Acyl-CoA dehydrogenase (butanoyl-CoA) (EC 1.3.99.3), encoded by WP_014327219.1 or WP_014328023.1 or WP_014331268.1.
- (S)-3-Hydroxybutanoyl-CoA ⇌ Crotonoyl-CoA + H2O in the cytosol. 3-hydroxyacyl-CoA dehydratase (3-hydroxybutanoyl-CoA) (EC 4.2.1.55), encoded by WP_014327965.1 or WP_014329388.1 or WP_014330822.1.
- FAD + Hexanoyl-CoA (n-C6:0CoA) ⇌ FADH2 + Trans-Hex-2-enoyl-CoA in the cytosol. Acyl-CoA dehydrogenase (hexanoyl-CoA) (EC 1.3.99.3), encoded by WP_014327219.1 or WP_014328023.1 or WP_014331268.1.
- (S)-3-Hydroxyhexanoyl-CoA ⇌ H2O + Trans-Hex-2-enoyl-CoA in the cytosol. 3-hydroxyacyl-CoA dehydratase (3-hydroxyhexanoyl-CoA) (EC 4.2.1.74), encoded by WP_014327965.1 or WP_014330822.1.
- FAD + Octanoyl-CoA (n-C8:0CoA) ⇌ FADH2 + Trans-Oct-2-enoyl-CoA in the cytosol. Acyl-CoA dehydrogenase (octanoyl-CoA) (EC 1.3.99.3), encoded by WP_014327219.1 or WP_014328023.1 or WP_014331268.1.
- (S)-3-Hydroxyoctanoyl-CoA ⇌ H2O + Trans-Oct-2-enoyl-CoA in the cytosol. 3-hydroxyacyl-CoA dehydratase (3-hydroxyoctanoyl-CoA) (EC 4.2.1.74), encoded by WP_014327965.1 or WP_014330822.1.
- Dodecanoyl-CoA (n-C12:0CoA) + FAD → Trans-Dodec-2-enoyl-CoA + FADH2 in the cytosol. Acyl-CoA dehydrogenase (dodecanoyl-CoA) (EC 1.3.99.3), encoded by WP_014327219.1 or WP_014328023.1 or WP_014331268.1.
- (S)-3-Hydroxydodecanoyl-CoA ⇌ Trans-Dodec-2-enoyl-CoA + H2O in the cytosol. 3-hydroxyacyl-CoA dehydratase (3-hydroxydodecanoyl-CoA) (EC 4.2.1.74), encoded by WP_014327965.1 or WP_014330822.1.
- FAD + Tetradecanoyl-CoA (n-C14:0CoA) ⇌ FADH2 + Trans-Tetradec-2-enoyl-CoA in the cytosol. Acyl-CoA dehydrogenase (tetradecanoyl-CoA) (EC 1.3.99.3), encoded by WP_014327219.1 or WP_014328023.1 or WP_014331268.1.
- Tetradecenoyl-CoA (n-C14:1CoA) ⇌ Trans-Tetradec-2-enoyl-CoA in the cytosol. 3-cis-2-trans-enoyl-CoA isomerase (EC 5.3.3.8), encoded by WP_014327965.1 or WP_014327980.1.
- (S)-3-Hydroxytetradecanoyl-CoA ⇌ H2O + Trans-Tetradec-2-enoyl-CoA in the cytosol. 3-hydroxyacyl-CoA dehydratase (3-hydroxytetradecanoyl-CoA) (EC 4.2.1.74), encoded by WP_014327965.1 or WP_014330822.1.
- FAD + Stearoyl-CoA (n-C18:0CoA) ⇌ FADH2 + Trans-Octadec-2-enoyl-CoA in the cytosol. Acyl-CoA dehydrogenase (octadecanoyl-CoA), encoded by WP_014327219.1 or WP_014328023.1 or WP_014331268.1.
- Octadecenoyl-CoA (n-C18:1CoA) ⇌ Trans-Octadec-2-enoyl-CoA in the cytosol. 3-cis-2-trans-enoyl-CoA isomerase (EC 5.3.3.8), encoded by WP_014327965.1 or WP_014327980.1.
- (S)-3-Hydroxyoctadecanoyl-CoA ⇌ H2O + Trans-Octadec-2-enoyl-CoA in the cytosol. 3-hydroxyacyl-CoA dehydratase (3-hydroxyoctadecanoyl-CoA) (EC 4.2.1.134), encoded by WP_014327965.1.
- Hexadecenoyl-CoA (n-C16:1CoA) ⇌ Trans-Hexadec-2-enoyl-CoA in the cytosol. 3-cis-2-trans-enoyl-CoA isomerase (EC 5.3.3.8), encoded by WP_014327965.1 or WP_014327980.1.
- FAD + Palmitoyl-CoA (n-C16:0CoA) ⇌ FADH2 + Trans-Hexadec-2-enoyl-CoA in the cytosol. Acyl-CoA dehydrogenase (hexadecanoyl-CoA) (EC 1.3.99.3), encoded by WP_014327219.1 or WP_014328023.1 or WP_014331268.1.
- (S)-3-Hydroxyhexadecanoyl-CoA ⇌ H2O + Trans-Hexadec-2-enoyl-CoA in the cytosol. 3-hydroxyacyl-CoA dehydratase (3-hydroxyhexadecanoyl-CoA) (EC 4.2.1.74), encoded by WP_014327965.1 or WP_014330822.1.
- 2 Acetyl-CoA ⇌ Acetoacetyl-CoA + CoA in the cytosol. Acetyl-CoA C-acetyltransferase (EC 2.3.1.9), encoded by WP_014327218.1 or WP_014330175.1 or WP_014331201.1 or WP_037432271.1.
- Acetoacetyl-CoA + H+ + NADH ⇌ (S)-3-Hydroxybutanoyl-CoA + NAD+ in the cytosol. 3-hydroxyacyl-CoA dehydrogenase (acetoacetyl-CoA) (EC 1.1.1.35), encoded by WP_014328998.1 or WP_037394722.1.
- (S)-3-Hydroxybutanoyl-CoA + NAD+ → Acetoacetyl-CoA + H+ + NADH in the cytosol. 3-hydroxyacyl-CoA dehydrogenase (acetoacetyl-CoA) (EC 1.1.1.35), encoded by WP_014327980.1 or WP_014329388.1 or WP_014332795.1.
- Acetoacetyl-CoA + CoA → 2 Acetyl-CoA in the cytosol. 3-ketoacyl-CoA thiolase (EC 2.3.1.9), encoded by WP_041409428.1.
- Acetyl-CoA + Butanoyl-CoA ⇌ 3-Oxohexanoyl-CoA + CoA in the cytosol. Acetyl-CoA C-acyltransferase (butanoyl-CoA) (r) (EC 2.3.1.9), encoded by WP_014327218.1 or WP_037432271.1.
- 3-Oxohexanoyl-CoA + H+ + NADH ⇌ (S)-3-Hydroxyhexanoyl-CoA + NAD+ in the cytosol. 3-hydroxyacyl-CoA dehydrogenase (3-oxohexanoyl-CoA) (EC 1.1.1.35), encoded by WP_014328998.1 or WP_037394722.1.
- (S)-3-Hydroxyhexanoyl-CoA + NAD+ → 3-Oxohexanoyl-CoA + H+ + NADH in the cytosol. 3-hydroxyacyl-CoA dehydrogenase (3-oxohexanoyl-CoA) (EC 1.1.1.35), encoded by WP_014327980.1 or WP_014332795.1.
- Acetyl-CoA + Hexanoyl-CoA (n-C6:0CoA) ⇌ 3-Oxooctanoyl-CoA + CoA in the cytosol. Acetyl-CoA C-acyltransferase (hexanoyl-CoA) (r) (EC 2.3.1.9), encoded by WP_014327218.1 or WP_037432271.1.
- 3-Oxooctanoyl-CoA + H+ + NADH ⇌ (S)-3-Hydroxyoctanoyl-CoA + NAD+ in the cytosol. 3-hydroxyacyl-CoA dehydrogenase (3-oxooctanoyl-CoA) (EC 1.1.1.35), encoded by WP_014328998.1 or WP_037394722.1.
- (S)-3-Hydroxyoctanoyl-CoA + NAD+ → 3-Oxooctanoyl-CoA + H+ + NADH in the cytosol. 3-hydroxyacyl-CoA dehydrogenase (3-oxooctanoyl-CoA) (EC 1.1.1.35), encoded by WP_014327980.1 or WP_014332795.1.
- Acetyl-CoA + Octanoyl-CoA (n-C8:0CoA) ⇌ 3-Oxodecanoyl-CoA + CoA in the cytosol. Acetyl-CoA C-acyltransferase (octanoyl-CoA) (r) (EC 2.3.1.9), encoded by WP_014327218.1 or WP_037432271.1.
- 3-Oxodecanoyl-CoA + H+ + NADH ⇌ (S)-3-Hydroxydecanoyl-CoA + NAD+ in the cytosol. 3-hydroxyacyl-CoA dehydrogenase (3-oxodecanoyl-CoA) (EC 1.1.1.35), encoded by WP_014328998.1 or WP_037394722.1.
- (S)-3-Hydroxydecanoyl-CoA ⇌ Trans-Dec-2-enoyl-CoA + H2O in the cytosol. 3-hydroxyacyl-CoA dehydratase (3-hydroxydecanoyl-CoA) (EC 4.2.1.74), encoded by WP_014327965.1 or WP_014330822.1.
- Decanoyl-CoA (n-C10:0CoA) + FAD ⇌ Trans-Dec-2-enoyl-CoA + FADH2 in the cytosol. Acyl-CoA dehydrogenase (decanoyl-CoA) (EC 1.3.99.3), encoded by WP_014327219.1 or WP_014328023.1 or WP_014331268.1.
- (S)-3-Hydroxydecanoyl-CoA + NAD+ → 3-Oxodecanoyl-CoA + H+ + NADH in the cytosol. 3-hydroxyacyl-CoA dehydrogenase (3-oxodecanoyl-CoA) (EC 1.1.1.35), encoded by WP_014327980.1 or WP_014332795.1.
- Acetyl-CoA + Dodecanoyl-CoA (n-C12:0CoA) ⇌ 3-Oxotetradecanoyl-CoA + CoA in the cytosol. Acetyl-CoA C-acyltransferase (dodecanoyl-CoA) (r) (EC 2.3.1.9), encoded by WP_014327218.1 or WP_037432271.1.
- 3-Oxotetradecanoyl-CoA + H+ + NADH ⇌ (S)-3-Hydroxytetradecanoyl-CoA + NAD+ in the cytosol. 3-hydroxyacyl-CoA dehydrogenase (3-oxotetradecanoyl-CoA) (EC 1.1.1.35), encoded by WP_014328998.1 or WP_037394722.1.
- (S)-3-Hydroxytetradecanoyl-CoA + NAD+ → 3-Oxotetradecanoyl-CoA + H+ + NADH in the cytosol. 3-hydroxyacyl-CoA dehydrogenase (3-oxotetradecanoyl-CoA) (EC 1.1.1.35), encoded by WP_014327980.1 or WP_014332795.1.
- Acetyl-CoA + Tetradecanoyl-CoA (n-C14:0CoA) ⇌ 3-Oxohexadecanoyl-CoA + CoA in the cytosol. Acetyl-CoA C-acyltransferase (tetradecanoyl-CoA) (r) (EC 2.3.1.9), encoded by WP_014327218.1 or WP_037432271.1.
- 3-Oxohexadecanoyl-CoA + H+ + NADH ⇌ (S)-3-Hydroxyhexadecanoyl-CoA + NAD+ in the cytosol. 3-hydroxyacyl-CoA dehydrogenase (3-oxohexadecanoyl-CoA) (EC 1.1.1.35), encoded by WP_014328998.1 or WP_037394722.1.
- (S)-3-Hydroxyhexadecanoyl-CoA + NAD+ → 3-Oxohexadecanoyl-CoA + H+ + NADH in the cytosol. 3-hydroxyacyl-CoA dehydrogenase (3-oxohexadecanoyl-CoA) (EC 1.1.1.35), encoded by WP_014327980.1 or WP_014332795.1.
- 3-Oxooctadecanoyl-CoA + CoA ⇌ Acetyl-CoA + Palmitoyl-CoA (n-C16:0CoA) in the cytosol. Acetyl-CoA acyltransferase (hexadecanoyl-CoA), (r), encoded by WP_014327218.1.
- Acetyl-CoA + ATP + Bicarbonate → ADP + H+ + Malonyl-CoA + Phosphate in the cytosol. Acetyl-CoA carboxylase (EC 6.4.1.2), encoded by WP_014328039.1 and WP_014328040.1 and WP_014329571.1 and WP_014330400.1.
- Acyl carrier protein + Malonyl-CoA ⇌ CoA + Malonyl-[acyl-carrier protein] in the cytosol. Malonyl-CoA-ACP transacylase (EC 2.3.1.86), encoded by WP_014327828.1 or (WP_003531676.1 and WP_014327828.1).
- Acetoacetyl-ACP + 14 H+ + 4 Malonyl-[acyl-carrier protein] + 10 NADPH → 4 Acyl carrier protein + 4 CO2 + Dodecanoyl-ACP (n-C12:0ACP) + 5 H2O + 10 NADP+ in the cytosol. Fatty acid biosynthesis (n-C12:0), encoded by (WP_014327829.1 and WP_014328697.1 and WP_014330669.1 and WP_014330670.1) or (WP_014327829.1 and WP_014328697.1 and WP_014330669.1 and WP_037391159.1) or (WP_014327829.1 and WP_014330669.1 and WP_014330670.1 and WP_014330671.1) or (WP_014327829.1 and WP_014330669.1 and WP_014330671.1 and WP_037391159.1).
- Acyl carrier protein + Acetyl-CoA ⇌ Acetyl-ACP + CoA in the cytosol. Acetyl-CoA ACP transacylase (EC 2.3.1.86), encoded by WP_014327909.1 or WP_014330670.1 or WP_037391159.1 or (WP_003531676.1 and WP_014327909.1).
- Acetyl-ACP + H+ + Malonyl-[acyl-carrier protein] → Acyl carrier protein + Acetoacetyl-ACP + CO2 in the cytosol. Beta-ketoacyl-ACP synthase (EC 2.3.1.86), encoded by WP_014327909.1 or WP_014328695.1 or WP_014330670.1 or WP_037391159.1.
- Acetoacetyl-ACP + 17 H+ + 5 Malonyl-[acyl-carrier protein] + 12 NADPH → 5 Acyl carrier protein + 5 CO2 + 6 H2O + Myristoyl-ACP (n-C14:0ACP) + 12 NADP+ in the cytosol. Fatty acid biosynthesis (n-C14:0), encoded by (WP_014327829.1 and WP_014328697.1 and WP_014330669.1 and WP_014330670.1) or (WP_014327829.1 and WP_014328697.1 and WP_014330669.1 and WP_037391159.1) or (WP_014327829.1 and WP_014330669.1 and WP_014330670.1 and WP_014330671.1) or (WP_014327829.1 and WP_014330669.1 and WP_014330671.1 and WP_037391159.1).
- Acetoacetyl-ACP + 16 H+ + 5 Malonyl-[acyl-carrier protein] + 11 NADPH → 5 Acyl carrier protein + 5 CO2 + 6 H2O + 11 NADP+ + Cis-tetradec-7-enoyl-[acyl-carrier protein] (n-C14:1) in the cytosol. Fatty acid biosynthesis (n-C14:1), encoded by WP_014327829.1 and WP_014328697.1 and WP_014330669.1 and WP_014330670.1 and WP_014330671.1.
- Acetoacetyl-ACP + 20 H+ + 6 Malonyl-[acyl-carrier protein] + 14 NADPH → 6 Acyl carrier protein + 6 CO2 + 7 H2O + 14 NADP+ + Palmitoyl-ACP (n-C16:0ACP) in the cytosol. Fatty acid biosynthesis (n-C16:0), encoded by (WP_014327829.1 and WP_014328697.1 and WP_014330669.1 and WP_014330670.1) or (WP_014327829.1 and WP_014328697.1 and WP_014330669.1 and WP_037391159.1) or (WP_014327829.1 and WP_014330669.1 and WP_014330670.1 and WP_014330671.1) or (WP_014327829.1 and WP_014330669.1 and WP_014330671.1 and WP_037391159.1).
- Acetoacetyl-ACP + 19 H+ + 6 Malonyl-[acyl-carrier protein] + 13 NADPH → 6 Acyl carrier protein + 6 CO2 + 7 H2O + Cis-hexadec-9-enoyl-[acyl-carrier protein] (n-C16:1) + 13 NADP+ in the cytosol. Fatty acid biosynthesis (n-C16:1), encoded by WP_014327829.1 and WP_014328697.1 and WP_014330669.1 and WP_014330670.1 and WP_014330671.1.
- Acetoacetyl-ACP + 22 H+ + 7 Malonyl-[acyl-carrier protein] + 15 NADPH → 7 Acyl carrier protein + 7 CO2 + 8 H2O + 15 NADP+ + Cis-octadec-11-enoyl-[acyl-carrier protein] (n-C18:1) in the cytosol. Fatty acid biosynthesis (n-C18:1), encoded by WP_014327829.1 and WP_014328697.1 and WP_014330669.1 and WP_014330670.1 and WP_014330671.1 and WP_037391159.1.
- Dodecanoyl-ACP (n-C12:0ACP) + 2 H+ + Malonyl-[acyl-carrier protein] + NADPH → (R)-3-Hydroxytetradecanoyl-[acyl-carrier protein] + Acyl carrier protein + CO2 + NADP+ in the cytosol. 3-hydroxy-myristoyl-ACP synthesis, encoded by (WP_014327829.1 and WP_014330670.1) or (WP_014327829.1 and WP_037391159.1).
- Acetyl-CoA + H+ + Malonyl-[acyl-carrier protein] → Acetoacetyl-ACP + CO2 + CoA in the cytosol. Beta-ketoacyl-ACP synthase (2) (EC 2.3.1.180), encoded by WP_014327909.1 or WP_037391159.1.
- H+ + Malonyl-[acyl-carrier protein] → Acetyl-ACP + CO2 in the cytosol. Malonyl-ACP decarboxylase (EC 4.1.1.87), encoded by WP_014327909.1 or WP_014328696.1 or WP_014330670.1 or WP_037391159.1.
- 3-Oxododecanoyl-CoA + CoA → Acetyl-CoA + Decanoyl-CoA (n-C10:0CoA) in the cytosol. Acetyl-CoA C-acyltransferase (decanoyl-CoA) (r) (EC 2.3.1.9), encoded by WP_014327218.1 or WP_037432271.1.
- H2O + 0.02 CDPdiacylglycerol (E coli) → CMP + 2 H+ + 0.02 Phosphatidate (E.coli) in the cytosol. CDP-Diacylglycerol pyrophostatase (Ecoli), no gene assigned.
- CTP + H+ + 0.02 Phosphatidate (E.coli) ⇌ Diphosphate + 0.02 CDPdiacylglycerol (E coli) in the cytosol. CDP-Diacylglycerol synthetase (Ecoli), encoded by WP_014328198.1.
- 3-Oxododecanoyl-CoA + H+ + NADH ⇌ (S)-3-Hydroxydodecanoyl-CoA + NAD+ in the cytosol. 3-hydroxyacyl-CoA dehydrogenase (3-oxododecanoyl-CoA) (EC 1.1.1.35), encoded by WP_014328998.1 or WP_037394722.1.
- (S)-3-Hydroxydodecanoyl-CoA + NAD+ → 3-Oxododecanoyl-CoA + H+ + NADH in the cytosol. 3-hydroxyacyl-CoA dehydrogenase (3-oxododecanoyl-CoA) (EC 1.1.1.35), encoded by WP_014327980.1 or WP_014332795.1.
- 3-Oxooctadecanoyl-CoA + H+ + NADH ⇌ (S)-3-Hydroxyoctadecanoyl-CoA + NAD+ in the cytosol. 3-hydroxyacyl-CoA dehydrogenase (3-oxooctadecanoyl-CoA), peroxisomal (EC 1.1.1.35), encoded by WP_014328998.1 or WP_037394722.1.
- (S)-3-Hydroxyoctadecanoyl-CoA + NAD+ → 3-Oxooctadecanoyl-CoA + H+ + NADH in the cytosol. 3-hydroxyacyl-CoA dehydrogenase (3-oxooctadecanoyl-CoA) (EC 1.1.1.35), encoded by WP_014327980.1.